Path2Models BMID000000142268: Tropane, piperidine and pyridine alkaloid biosynthesis
Organism: Thermogladius cellulolyticus (strain 1633)
2 reactions and 1 gene.
The model assigns no subsystems; reactions are grouped by the KEGG pathway of their KEGG reaction, so a group may be only a fragment of its pathway. Arrows are two-way because the pipeline did not curate directions.

1. L-Phenylalanine:2-oxoglutarate aminotransferase, EC 2.6.1.1, 2.6.1.24, 2.6.1.42, 2.6.1.5, 2.6.1.57, 2.6.1.58, 2.6.1.60, 2.6.1.7, 2.6.1.9
   2-oxoglutarate + L-phenylalanine <=> keto-phenylpyruvate + L-glutamate  (intracellular)
   Genes: TCELL_RS05535 [TCELL_1077]

2. L-phenylalanine:pyruvate aminotransferase, EC 2.6.1.58
   pyruvate + L-phenylalanine <=> keto-phenylpyruvate + L-alanine zwitterion  (intracellular)
   Genes: TCELL_RS05535 [TCELL_1077]